One subsystem of EMBL GEMs Pseudobutyrivibrio ruminis HUN009, a genome-scale metabolic model of Pseudobutyrivibrio ruminis HUN009: 15 reactions and 13 genes.
The model file names no subsystems; reactions are grouped by the subsystem or pathway that their identifiers have in BiGG, VMH, KEGG or MetaCyc, so a group may be only a fragment of its pathway.

1. Acetolactate synthase, EC 2.2.1.6
   H+ + 2 Pyruvate -> (S)-2-Acetolactate + CO2  (cytosol)
   Genes: WP_033153768.1 or (WP_033151614.1 and WP_033153768.1)

2. Ketol-acid reductoisomerase (2,3-dihydroxy-3-methylbutanoate), EC 1.1.1.86
   (R)-2,3-Dihydroxy-3-methylbutanoate + Nicotinamide adenine dinucleotide phosphate <-> (S)-2-Acetolactate + H+ + Nicotinamide adenine dinucleotide phosphate - reduced  (cytosol)
   Genes: WP_033154243.1

3. Dihydroxy-acid dehydratase (2,3-dihydroxy-3-methylbutanoate), EC 4.2.1.9
   (R)-2,3-Dihydroxy-3-methylbutanoate -> 3-Methyl-2-oxobutanoate + H2O  (cytosol)
   Genes: WP_033153767.1

4. 2-isopropylmalate synthase, EC 2.3.3.13
   3-Methyl-2-oxobutanoate + Acetyl-CoA + H2O -> 3-Carboxy-3-hydroxy-4-methylpentanoate + Coenzyme A + H+  (cytosol)
   Genes: WP_033152020.1 or WP_033152185.1

5. 2-isopropylmalate hydratase, EC 4.2.1.33
   2-Isopropylmaleate + H2O <-> 3-Carboxy-3-hydroxy-4-methylpentanoate  (cytosol)
   Genes: (WP_033154390.1 and WP_033154392.1) or (WP_033154390.1 and WP_033154871.1) or (WP_033154392.1 and WP_033154871.1)

6. Valine transaminase, EC 2.6.1.6
   2-Oxoglutarate + L-Valine <-> 3-Methyl-2-oxobutanoate + L-Glutamate  (cytosol)
   Genes: WP_033153609.1

7. Isoleucine transaminase, EC 2.6.1.42
   2-Oxoglutarate + L-Isoleucine <-> (S)-3-Methyl-2-oxopentanoate + L-Glutamate  (cytosol)
   Genes: WP_033153609.1

8. Leucine transaminase, EC 2.6.1.67
   2-Oxoglutarate + L-Leucine <-> 4-Methyl-2-oxopentanoate + L-Glutamate  (cytosol)
   Genes: WP_033153609.1

9. 3-isopropylmalate dehydrogenase, EC 1.1.1.85
   3-Carboxy-2-hydroxy-4-methylpentanoate + Nicotinamide adenine dinucleotide -> 3-Carboxy-4-methyl-2-oxopentanoate + H+ + Nicotinamide adenine dinucleotide - reduced  (cytosol)
   Genes: WP_033153766.1

10. 2-Oxo-4-methyl-3-carboxypentanoate decarboxylation, EC 1.1.1.85
   3-Carboxy-4-methyl-2-oxopentanoate + H+ -> 4-Methyl-2-oxopentanoate + CO2  (cytosol)
   Genes: WP_033153766.1 (can also be spontaneous)

11. 3-isopropylmalate dehydratase, EC 4.2.1.33
   3-Carboxy-2-hydroxy-4-methylpentanoate <-> 2-Isopropylmaleate + H2O  (cytosol)
   Genes: (WP_033154390.1 and WP_033154392.1) or (WP_033154390.1 and WP_033154871.1) or (WP_033154392.1 and WP_033154871.1)

12. L-threonine deaminase, EC 4.3.1.19
   L-Threonine -> 2-Oxobutanoate + Ammonium  (cytosol)
   Genes: WP_033154028.1

13. 2-aceto-2-hydroxybutanoate synthase, EC 2.2.1.6
   2-Oxobutanoate + H+ + Pyruvate -> (S)-2-Aceto-2-hydroxybutanoate + CO2  (cytosol)
   Genes: (WP_033151614.1 and WP_033153768.1) or (WP_033153768.1 and WP_033154244.1)

14. Ketol-acid reductoisomerase (2-Acetolactate), EC 1.1.1.86
   (S)-2-Aceto-2-hydroxybutanoate + H+ + Nicotinamide adenine dinucleotide phosphate - reduced <-> (R)-2,3-Dihydroxy-3-methylpentanoate + Nicotinamide adenine dinucleotide phosphate  (cytosol)
   Genes: WP_033154243.1

15. Dihydroxy-acid dehydratase (2,3-dihydroxy-3-methylpentanoate), EC 4.2.1.9
   (R)-2,3-Dihydroxy-3-methylpentanoate -> (S)-3-Methyl-2-oxopentanoate + H2O  (cytosol)
   Genes: WP_033153767.1

Subsystem: Valine, leucine, and isoleucine metabolism